One subsystem of Phenylobacterium-zucineum (paromita98/RECONSTRUCTION-OF-GENOME-SCALE-METABOLIC-MODEL), a genome-scale metabolic model of Phenylobacterium zucineum: 7 reactions and 4 genes.

reaction | equation | compartment | EC | gene rule | PMID
L-Cysteine hydrogen-sulfide-lyase (deaminating; pyruvate-forming) | H2O + L-Cysteine -> Pyruvate + H+ + NH3 + H2S | cytosol | 4.4.1.1, 4.2.1.15 | NC_011144_1_1662120_1661029 or NC_011144_1_1838926_1840059 or NC_011144_1_3358402_3359433 or NC_011144_1_67492_68616 | -
L-Cystine L-Cysteine-lyase (deaminating) | H2O + L-Cystine <-> Pyruvate + NH3 + Thiocysteine | cytosol | 4.4.1.1, 4.2.1.15 | NC_011144_1_1662120_1661029 or NC_011144_1_1838926_1840059 or NC_011144_1_3358402_3359433 or NC_011144_1_67492_68616 | -
Cystathionine L-homocysteine-lyase (deaminating) | H2O + Cystathionine -> Pyruvate + NH3 + Homocysteine | cytosol | 4.4.1.13, 4.4.1.6, 4.4.1.8 | NC_011144_1_1662120_1661029 or NC_011144_1_1838926_1840059 | -
Selenocystathionine L-homocysteine-lyase (deaminating) | H2O + Selenocystathionine -> Pyruvate + NH3 + Selenohomocysteine | cytosol | 4.4.1.13, 4.4.1.6, 4.4.1.8 | NC_011144_1_1662120_1661029 or NC_011144_1_1838926_1840059 | -
S-Alkyl-L-cysteine alkylthiol-lyase (deaminating) | H+ + H2O + S-Alkyl-L-cysteine -> Pyruvate + NH3 + Alkyl thiol | cytosol | 4.4.1.13, 4.4.1.6, 4.4.1.8 | NC_011144_1_1662120_1661029 or NC_011144_1_1838926_1840059 | -
RS-CH2-CH(NH3+)COO- thiol-lyase (deaminating) | H+ + H2O + S-Aryl-L-cysteine -> Pyruvate + NH3 + RSH | cytosol | 4.4.1.13, 4.4.1.6, 4.4.1.8 | NC_011144_1_1662120_1661029 or NC_011144_1_1838926_1840059 | -
L-cystathionine L-homocysteine-lyase (deaminating; pyruvate-forming) | H2O + (2R)-2-azaniumyl-4-{[(2R)-2-azaniumyl-2-carboxylatoethyl]sulfanyl}butanoate -> Pyruvate + NH3 + Homocysteine | cytosol | 4.4.1.13, 4.4.1.6, 4.4.1.8 | NC_011144_1_1662120_1661029 or NC_011144_1_1838926_1840059 | -

Genes: NC_011144_1_1662120_1661029, NC_011144_1_1838926_1840059, NC_011144_1_3358402_3359433, NC_011144_1_67492_68616

Subsystem: glucosinolate biosynthesis from tryptophan